2702.103 (emmamglass/Gardnerella_Pangenome): Exchange and demand reactions
Organism: Gardnerella vaginalis
44 reactions.

Boundary reactions, extracellular, both ways: Na+; K+; Squalene 2,3-oxide; Ca2+; L-Histidine; Manganese(IV) oxide; Mn2+; Fe2+; TPP; 4MOP; Dethiobiotin; Co3+; FADH2; Mg; Tetrathionate; 3MOP; H+; Ubiquinone-8; methymenaquinol 7; L-Alanine; L-Arginine; L-Asparagine; L-Aspartate; L-Cysteine; L-Glutamine; L-Glutamate; Glycine; L-Isoleucine; L-Leucine; L-Lysine; L-Methionine; L-Phenylalanine; L-Proline; L-Serine; L-Threonine; L-Tryptophan; L-Tyrosine; L-Valine; D-Glucose; Co2+; Cl-; Histidine; N2.
Boundary reactions, cytosol, leaves the system: Biomass.